One subsystem of AGORA2 Streptococcus mutans NVAB, a genome-scale metabolic model of Streptococcus mutans NVAB, version 2.01: 10 reactions and 17 genes.

1. 6-phospho-beta-galactosidase, EC 3.2.1.85
   H2O + Lactose 6-phosphate ⇌ 6-Phospho-D-galactose + D-glucose  (cytosol)

2. 6-phospho-beta-galactosidase, EC 3.2.1.85
   H2O + Lactose 6-phosphate ⇌ 6-Phospho-D-galactose + beta D-glucose  (cytosol)
   Genes: lacG or SMU53_RS09110
   MetaNetX MNXR59466

3. galactose-6-phosphate isomerase, EC 5.3.1.26
   6-Phospho-D-galactose ⇌ D-Tagatose 6-phosphate  (cytosol)
   Genes: SMU53_RS09155 or SMU53_RS09150
   MetaNetX MNXR55526

4. 2-dehydro-3-deoxy-6-phosphogalactonate aldolase, EC 4.1.2.21
   2-Dehydro-3-deoxy-D-galactonate 6-phosphate ⇌ Glyceraldehyde 3-phosphate + Pyruvate  (cytosol)
   Genes: folB or SMU53_RS06325
   MetaNetX MNXR55208

5. Tagatose-bisphosphate aldolase, EC 4.1.2.40
   D-Tagatose 1,6-biphosphate ⇌ Dihydroxyacetone phosphate + Glyceraldehyde 3-phosphate  (cytosol)
   Genes: SMU53_RS02600 or SMU53_RS09140
   MetaNetX MNXR51075

6. Galactokinase, EC 2.7.1.6
   ATP + D-Galactose → ADP + D-galactopyranose 1-phosphate + H+  (cytosol)
   Genes: I6L88_RS04830 or SMU53_RS01245
   MetaNetX MNXR32659

7. Galactose-1-Phosphate Uridylyltransferase, EC 2.7.7.10, 2.7.7.64
   D-galactopyranose 1-phosphate + H+ + UTP ⇌ Diphosphate + UDP-D-galactose(2-)  (cytosol)
   Genes: galT or SMU53_RS01240
   Rhea 14212; KEGG R00502; MetaNetX MNXR100014

8. UDPglucose 4-Epimerase, EC 5.1.3.2
   UDPglucose ⇌ UDP-D-galactose(2-)  (cytosol)
   Genes: pgfE or SMU53_RS01235 or SMU53_RS08315
   KEGG R00291; MetaNetX MNXR105057

9. UDPglucose-Hexose-1-Phosphate Uridylyltransferase, EC 2.7.7.12
   D-galactopyranose 1-phosphate + UDPglucose ⇌ D-Glucose 1-phosphate + UDP-D-galactose(2-)  (cytosol)
   KEGG R00955; MetaNetX MNXR105090

10. UTP-Glucose-1-Phosphate Uridylyltransferase, EC 2.7.7.9
   D-Glucose 1-phosphate + H+ + UTP ⇌ Diphosphate + UDPglucose  (cytosol)
   Genes: SMU53_RS02415 or galU
   MetaNetX MNXR69105

Subsystem: Galactose metabolism